Biotin metabolism in Mycobacterium abscessus 3A 0930 R
Subsystem of AGORA2 Mycobacterium abscessus 3A 0930 R, a genome-scale metabolic model of Mycobacterium abscessus 3A 0930 R, version 2.01. It holds 7 reactions and 5 genes.
Reactions are grouped by the subsystem they have in other AGORA2 strains.

1. 8-amino-7-oxononanoate synthase (AOXSr), EC 2.3.1.47
   L-alanine + H+ + Pimeloyl-CoA ⇌ 8-Amino-7-oxononanoate + CO2 + CoA  (cytoplasm)
   MetaNetX MNXR733

2. adenosylmethionine-8-amino-7-oxononanoate transaminase (AMAOTr), EC 2.6.1.62
   8-Amino-7-oxononanoate + S-Adenosyl-L-methionine ⇌ S-Adenosyl-4-methylthio-2-oxobutanoate + 7,8-Diaminononanoate  (cytoplasm)
   Genes: 1001720.3.2781.peg
   MetaNetX MNXR700

3. dethiobiotin synthase (DBTS), EC 6.3.3.3
   ATP + CO2 + 7,8-Diaminononanoate → ADP + Dethiobiotin + 3 H+ + phosphate  (cytoplasm)
   Genes: 1001720.3.2779.peg
   MetaNetX MNXR1455

4. Biotin synthase (BTS4), EC 2.8.1.6
   S-Adenosyl-L-methionine + Dethiobiotin + Sulfur → Biotin + 5-Deoxyadenosine + H+ + L-methionine  (cytoplasm)
   Genes: 1001720.3.2777.peg
   MetaNetX MNXR81823

5. Biotin sulfoxide reductase (BSORx), EC 1.-.-.-
   d-biotin d-sulfoxide + H+ + NADH → Biotin + H2O + NAD+  (cytoplasm)
   Genes: HJ98_RS10365
   MetaNetX MNXR26767

6. Biotin sulfoxide reductase (BSORy), EC 1.-.-.-
   d-biotin d-sulfoxide + H+ + NADPH → Biotin + H2O + NADP+  (cytoplasm)
   Genes: HJ98_RS10365
   MetaNetX MNXR26768

7. biotin-carboxyl-carrier-protein:carbon-dioxide ligase (ADP-forming) (BTNCL), EC 6.3.4.14
   Holocarboxylase (biotin covalent bound to Lys residue of apoC) + ATP + Bicarbonate ⇌ ADP + Carboxybiotin-carboxyl-carrier protein + H+ + phosphate  (cytoplasm)
   Genes: unknown genes and HJ98_RS07375 and HJ98_RS07375
   MetaNetX MNXR48675

Genes: 1001720.3.2781.peg, HJ98_RS10365, HJ98_RS07375, 1001720.3.2777.peg, 1001720.3.2779.peg